RA5 (SystemsBioinformatics/pub-data): Terpenoid backbone biosynthesis
Organism: Pseudomonas putida KT2440
13 reactions and 9 genes.

- CTP + 2-C-Methyl-D-erythritol 4-phosphate <=> Diphosphate + 4-(Cytidine 5'-diphospho)-2-C-methyl-D-erythritol in the system. CTP: 2-C-Methyl-D-erythritol 4-phosphate cytidylyltransferase (EC 2.7.7.60), encoded by PP_1614 or PP_1618.
- ATP + 4-(Cytidine 5'-diphospho)-2-C-methyl-D-erythritol <=> ADP + 2-Phospho-4-(cytidine 5'-diphospho)-2-C-methyl-D-erythritol in the system. ATP:4-(Cytidine 5'-diphospho)-2-C-methyl-D-erythritol 2-phosphotransferase (EC 2.7.1.148), encoded by PP_0723.
- 2-Phospho-4-(cytidine 5'-diphospho)-2-C-methyl-D-erythritol <=> CMP + 2-C-Methyl-D-erythritol 2,4-cyclodiphosphate in the system. 2-Phospho-4-(cytidine 5'-diphospho)-2-C-methyl-D-erythritol CMP-lyase (cyclizing) (EC 4.6.1.12), encoded by PP_1618.
- 2 Reduced ferredoxin + 2-C-Methyl-D-erythritol 2,4-cyclodiphosphate <=> H2O + 2 Oxidized ferredoxin + 1-Hydroxy-2-methyl-2-butenyl 4-diphosphate in the system. (E)-4-hydroxy-3-methylbut-2-en-1-yl-diphosphate:oxidized ferredoxin oxidoreductase (hydrating) (EC 1.17.7.1), encoded by PP_0853.
- 2 H+ + 2 Reduced ferredoxin + 1-Hydroxy-2-methyl-2-butenyl 4-diphosphate <=> H2O + Isopentenyl diphosphate + 2 Oxidized ferredoxin in the system. isopentenyl-diphosphate:ferredoxin oxidoreductase (EC 1.17.7.4), encoded by PP_0606.
- Isopentenyl diphosphate + Dimethylallyl diphosphate <=> Diphosphate + Geranyl diphosphate in the system. Dimethylallyl-diphosphate:isopentenyl-diphosphate dimethylallyltranstransferase (EC 2.5.1.1), encoded by PP_0528.
- Isopentenyl diphosphate + Geranyl diphosphate <=> Diphosphate + trans,trans-Farnesyl diphosphate in the system. Geranyl-diphosphate:isopentenyl-diphosphate geranyltrans-transferase (EC 2.5.1.10), encoded by PP_0528.
- Isopentenyl diphosphate + trans,trans-Farnesyl diphosphate <=> Diphosphate + Geranylgeranyl diphosphate in the system. trans,trans-Farnesyl-diphosphate:isopentenyl-diphosphate farnesyltranstransferase (EC 2.5.1.29), encoded by PP_0528.
- 8 Isopentenyl diphosphate + trans,trans-Farnesyl diphosphate <=> 8 Diphosphate + di-trans,poly-cis-Undecaprenyl diphosphate in the system. (2E,6E)-farnesyl-diphosphate:isopentenyl-diphosphate cistransferase (adding 8 isopentenyl units) (EC 2.5.1.31), encoded by PP_1595.
- 5 Isopentenyl diphosphate + trans,trans-Farnesyl diphosphate <=> 5 Diphosphate + all-trans-Octaprenyl diphosphate in the system. (2E,6E)-farnesyl-diphosphate:isopentenyl-diphosphate farnesyltranstransferase (adding 5 isopentenyl units) (EC 2.5.1.90), encoded by PP_0687.
- H2O + 2 Oxidized ferredoxin + Dimethylallyl diphosphate <=> 2 H+ + 2 Reduced ferredoxin + 1-Hydroxy-2-methyl-2-butenyl 4-diphosphate in the system. dimethylallyl diphosphate:ferredoxin oxidoreductase (EC 1.17.7.4), encoded by PP_0606.
- H2O + Oxidized flavodoxin + 1-Hydroxy-2-methyl-2-butenyl 4-diphosphate <=> Reduced flavodoxin + 2-C-Methyl-D-erythritol 2,4-cyclodiphosphate in the system. (E)-4-hydroxy-3-methylbut-2-en-1-yl-diphosphate:oxidized flavodoxin oxidoreductase (EC 1.17.7.3), encoded by PP_0853.
- NADP+ + 2-C-Methyl-D-erythritol 4-phosphate <=> NADPH + H+ + 1-Deoxy-D-xylulose 5-phosphate in the system. 1-Deoxy-D-xylulose-5-phosphate isomeroreductase (EC 1.1.1.267), encoded by PP_1597.

Genes: PP_0528, PP_1614, PP_1618, PP_0723, PP_1597, PP_0606, PP_1595, PP_0853, PP_0687